One subsystem of Achromobacter xylosoxidans G1413 (cristalzucsd/Achromobacter_xylosoxidans), a genome-scale metabolic model of Achromobacter xylosoxidans: 16 reactions and 21 genes.
The model file names no subsystems; reactions are grouped by the subsystem or pathway that their identifiers have in BiGG, VMH, KEGG or MetaCyc, so a group may be only a fragment of its pathway.

- NAD+ + 3-Carboxy-2-hydroxy-4-methylpentanoate -> H+ + NADH + 3-Carboxy-4-methyl-2-oxopentanoate in the cytoplasm. 3-isopropylmalate dehydrogenase (EC 1.1.1.85), encoded by fig|222.441.peg.2699 or fig|222.441.peg.2564.
- H+ + 3-Carboxy-4-methyl-2-oxopentanoate -> 4-Methyl-2-oxopentanoate + CO2 in the cytoplasm. 2-Oxo-4-methyl-3-carboxypentanoate decarboxylation (EC 1.1.1.85), encoded by fig|222.441.peg.2699.
- 4-Methyl-2-oxopentanoate + L-Glutamate <-> 2-Oxoglutarate + L-Leucine in the cytoplasm. Leucine transaminase (EC 2.6.1.42, 2.6.1.6, 2.6.1.67), encoded by fig|222.441.peg.6640 or fig|222.441.peg.6330.
- 2-Oxoglutarate + L-Isoleucine <-> L-Glutamate + (S)-3-Methyl-2-oxopentanoate in the cytoplasm. Isoleucine transaminase (EC 2.6.1.42), encoded by fig|222.441.peg.6640 or fig|222.441.peg.6330.
- 2-Oxoglutarate + L-Valine <-> L-Glutamate + 3-Methyl-2-oxobutanoate in the cytoplasm. Valine transaminase (EC 2.6.1.42, 2.6.1.6), encoded by fig|222.441.peg.1133 or fig|222.441.peg.6640 or fig|222.441.peg.6640.
- Acetyl-CoA + 3-Methyl-2-oxobutanoate + H2O -> H+ + 3-Carboxy-3-hydroxy-4-methylpentanoate + CoA in the cytoplasm. 2-isopropylmalate synthase (EC 2.3.3.13), encoded by fig|222.441.peg.801 or fig|222.441.peg.1531.
- 2-Isopropylmaleate + H2O <-> 3-Carboxy-3-hydroxy-4-methylpentanoate in the cytoplasm. 2-isopropylmalate hydratase (EC 4.2.1.33), encoded by (fig|222.441.peg.1256 or fig|222.441.peg.2697) and (fig|222.441.peg.2698 or fig|222.441.peg.1257).
- 3-Methyl-2-oxobutanoate + L-Alanine <-> L-Valine + Pyruvate in the cytoplasm. Valine-pyruvate aminotransferase (EC 2.6.1.66), encoded by fig|222.441.peg.2316.
- H+ + 2-Oxobutanoate + Pyruvate -> (S)-2-Aceto-2-hydroxybutanoate + CO2 in the cytoplasm. 2-aceto-2-hydroxybutanoate synthase (EC 2.2.1.6), encoded by fig|222.441.peg.6514 and fig|222.441.peg.6513.
- H+ + (S)-2-Aceto-2-hydroxybutanoate + NADPH <-> NADP+ + (R)-2,3-Dihydroxy-3-methylpentanoate in the cytoplasm. Ketol-acid reductoisomerase (2-Acetolactate) (EC 1.1.1.86), encoded by fig|222.441.peg.6511.
- (R)-2,3-Dihydroxy-3-methylpentanoate -> H2O + (S)-3-Methyl-2-oxopentanoate in the cytoplasm. Dihydroxy-acid dehydratase (2,3-dihydroxy-3-methylpentanoate) (EC 4.2.1.9), encoded by fig|222.441.peg.5 or fig|222.441.peg.3508 or fig|222.441.peg.1535.
- H+ + 2 Pyruvate -> (S)-2-Acetolactate + CO2 in the cytoplasm. Acetolactate synthase (EC 2.2.1.6), encoded by fig|222.441.peg.6514 and fig|222.441.peg.6513.
- (R)-2,3-Dihydroxy-3-methylbutanoate + NADP+ <-> H+ + (S)-2-Acetolactate + NADPH in the cytoplasm. Ketol-acid reductoisomerase (2,3-dihydroxy-3-methylbutanoate) (EC 1.1.1.86, 1.1.1.383), encoded by fig|222.441.peg.6511.
- (R)-2,3-Dihydroxy-3-methylbutanoate -> 3-Methyl-2-oxobutanoate + H2O in the cytoplasm. Dihydroxy-acid dehydratase (2,3-dihydroxy-3-methylbutanoate) (EC 4.2.1.9), encoded by fig|222.441.peg.5 or fig|222.441.peg.3508 or fig|222.441.peg.1535.
- 3-Carboxy-2-hydroxy-4-methylpentanoate <-> 2-Isopropylmaleate + H2O in the cytoplasm. 3-isopropylmalate dehydratase (EC 4.2.1.33), encoded by (fig|222.441.peg.2697 or fig|222.441.peg.1256) and (fig|222.441.peg.2698 or fig|222.441.peg.1257).
- L-Threonine -> Ammonium + 2-Oxobutanoate in the cytoplasm. L-threonine deaminase (EC 4.3.1.19), encoded by fig|222.441.peg.6505 or fig|222.441.peg.3603 or fig|222.441.peg.1386.

Subsystem: Valine, leucine, and isoleucine metabolism